GCF_001421905 (apachecolab/GEM-Generation-Pipeline): Metabolite Repair
Organism: an organism or community that the file does not name
6 reactions and 1 gene.
The model file names no subsystems; reactions are grouped by the subsystem or pathway that their identifiers have in BiGG, VMH, KEGG or MetaCyc, so a group may be only a fragment of its pathway.

1. NADH hydratase (NADHHR)
   H2O + NADH => (R)-NADHX  (cytosol)
   Genes: none (spontaneous)

2. NADHX epimerase (NADHXE)
   Adenosine 5'-(3-{5-[(2S)-5-carbamoyl-2-hydroxy-3,4-dihydropyridin-1-yl]-5-deoxy-?-D-ribofuranosyl} dihydrogen diphosphate) <=> (R)-NADHX  (cytosol)
   Genes: WP_056145055.1

3. NADHX dehydratase (NADHXD)
   ADP + Adenosine 5'-(3-{5-[(2S)-5-carbamoyl-2-hydroxy-3,4-dihydropyridin-1-yl]-5-deoxy-?-D-ribofuranosyl} dihydrogen diphosphate) => AMP + H+ + NADH + Phosphate  (cytosol)
   Genes: WP_056145055.1

4. NADPH hydratase (NADPHHR)
   H2O + NADPH => (R)-NADPHX  (cytosol)
   Genes: none (spontaneous)

5. NADPHX epimerase (NADPHXE)
   (R)-NADPHX <=> (S)-NADPHX  (cytosol)
   Genes: WP_056145055.1

6. NADPHX dehydratase (NADPHXD)
   ADP + (S)-NADPHX => AMP + H+ + NADPH + Phosphate  (cytosol)
   Genes: WP_056145055.1